One subsystem of 585538.3 (emmamglass/PATHGENN), a genome-scale metabolic model of Helicobacter pylori 83: 5 reactions and 1 gene.
The model file names no subsystems; reactions are grouped by the subsystem or pathway that their identifiers have in BiGG, VMH, KEGG or MetaCyc, so a group may be only a fragment of its pathway.
Identifiers like hpx:HMPREF0462_0388 are KEGG genes, often of other species, which seem to stand in for this genome's matching genes.

- (2S)-2-hydroxy-2-methyl-3-oxobutanoate + NADPH + H+ ⇌ (2R)-2,3-dihydroxy-3-methylbutanoate + NADP in the cytosol. (R)-2,3-Dihydroxy-3-methylbutanoate:NADP+ oxidoreductase (isomerizing) (EC 1.1.1.86), encoded by hpx:HMPREF0462_0388.
- (2S)-2-hydroxy-2-methyl-3-oxobutanoate ⇌ 2-Oxo-3-hydroxyisovalerate in the cytosol. (S)-2-Acetolactate methylmutase (EC 1.1.1.86, 5.4.99.3), encoded by hpx:HMPREF0462_0388.
- NADP + 2,3-Dihydroxy-isovalerate ⇌ NADPH + H+ + 2-Oxo-3-hydroxyisovalerate in the cytosol. (R)-2,3-Dihydroxy-3-methylbutanoate:NADP+ oxidoreductase (EC 1.1.1.86), encoded by hpx:HMPREF0462_0388.
- 2-Aceto-2-hydroxybutanoate ⇌ (R)-3-Hydroxy-3-methyl-2-oxopentanoate in the cytosol. (S)-2-Aceto-2-hydroxybutanoate:NADP+ oxidoreductase (isomerizing) (EC 1.1.1.86, 5.4.99.3), encoded by hpx:HMPREF0462_0388.
- 2,3-Dihydroxy-3-methylvalerate + NADP ⇌ NADPH + H+ + (R)-3-Hydroxy-3-methyl-2-oxopentanoate in the cytosol. (R)-2,3-Dihydroxy-3-methylpentanoate:NADP+ oxidoreductase (EC 1.1.1.86), encoded by hpx:HMPREF0462_0388.

Subsystem: Valine, leucine and isoleucine biosynthesis